Nicotinate and nicotinamide metabolism in Homo sapiens
Subsystem of ecModel_batch (SysBioChalmers/EnzymeConstrained_humanModels), a genome-scale metabolic model of Homo sapiens. It holds 57 reactions and 28 genes.

- isocitrate + NADP+ → pmet_HMR_0712 in the peroxisome. (arm), encoded by IDH1 or IDH2.
- 4.7646e-06 prot_O75874 [extracellular] + pmet_HMR_0712 [peroxisome] → AKG [peroxisome] + CO2 [peroxisome] + H+ [peroxisome] + NADPH [peroxisome]. (No1), encoded by IDH1.
- 4.7646e-06 prot_P48735 [extracellular] + pmet_HMR_0712 [peroxisome] → AKG [peroxisome] + CO2 [peroxisome] + H+ [peroxisome] + NADPH [peroxisome]. (No2), encoded by IDH2.
- 3-hydroxyanthranilate [cytosol] + O2 [cytosol] + 1.1111e-05 prot_P46952 [extracellular] → 2-amino-3-carboxymuconate semialdehyde [cytosol]. (No1), encoded by HAAO.
- H2O [cytosol] + NAD+ [cytosol] + 1.6633 prot_Q9BQG2 [extracellular] → AMP [cytosol] + H+ [cytosol] + nicotinamide D-ribonucleotide [cytosol]. (No1), encoded by NUDT12.
- nicotinamide D-ribonucleotide [cytosol] + PPi [cytosol] + 0.0064152 prot_P43490 [extracellular] → nicotinamide [cytosol] + PRPP [cytosol]. (No1), encoded by NAMPT.
- H+ [cytosol] + nicotinamide [cytosol] + ribose-1-phosphate [cytosol] + 2.5253e-06 prot_P00491 [extracellular] → nicotinamide ribonucleoside [cytosol] + Pi [cytosol]. (No1), encoded by PNP.
- ATP [cytosol] + nicotinamide ribonucleoside [cytosol] + 0.0001634 prot_Q9NWW6 [extracellular] → ADP [cytosol] + H+ [cytosol] + nicotinamide D-ribonucleotide [cytosol]. (No1), encoded by NMRK1.
- H+ + H2O + nicotinamide D-ribonucleotide → pmet_HMR_4264 in the cytosol. (arm), encoded by NT5C2 or NT5C3A or NT5C or NT5E or NT5C3B.
- 9.6117e-07 prot_P49902 [extracellular] + pmet_HMR_4264 [cytosol] → nicotinamide ribonucleoside [cytosol] + Pi [cytosol]. (No1), encoded by NT5C2.
- nicotinamide ribonucleoside [cytosol] + Pi [cytosol] + 2.5253e-06 prot_P00491 [extracellular] → H+ [cytosol] + nicotinamide [cytosol] + ribose-1-phosphate [cytosol]. (reversible) (No1), encoded by PNP.
- nicotinamide [cytosol] + PRPP [cytosol] + 0.036216 prot_P43490 [extracellular] → nicotinamide D-ribonucleotide [cytosol] + PPi [cytosol]. (reversible) (No1), encoded by NAMPT.
- 9.6117e-07 prot_Q9H0P0 [extracellular] + pmet_HMR_4264 [cytosol] → nicotinamide ribonucleoside [cytosol] + Pi [cytosol]. (No2), encoded by NT5C3A.
- 2.8607e-07 prot_Q8TCD5 [extracellular] + pmet_HMR_4264 [cytosol] → nicotinamide ribonucleoside [cytosol] + Pi [cytosol]. (No3), encoded by NT5C.
- 9.6117e-07 prot_P21589 [extracellular] + pmet_HMR_4264 [cytosol] → nicotinamide ribonucleoside [cytosol] + Pi [cytosol]. (No4), encoded by NT5E.
- 9.6117e-07 prot_Q969T7 [extracellular] + pmet_HMR_4264 [cytosol] → nicotinamide ribonucleoside [cytosol] + Pi [cytosol]. (No5), encoded by NT5C3B.
- H+ [cytosol] + PRPP [cytosol] + quinolinate [cytosol] + 0.0010893 prot_Q15274 [extracellular] → CO2 [cytosol] + nicotinate ribonucleotide [cytosol] + PPi [cytosol]. (No1), encoded by QPRT.
- H2O + nicotinate ribonucleotide → pmet_HMR_4252 in the cytosol. (arm), encoded by NT5C2 or NT5C3A or NT5C or NT5E or NT5C3B or RBAK.
- 9.6117e-07 prot_P49902 [extracellular] + pmet_HMR_4252 [cytosol] → nicotinate D-ribonucleoside [cytosol] + Pi [cytosol]. (No1), encoded by NT5C2.
- nicotinate D-ribonucleoside [cytosol] + Pi [cytosol] + 2.5253e-06 prot_P00491 [extracellular] → H+ [cytosol] + nicotinate [cytosol] + ribose-1-phosphate [cytosol]. (No1), encoded by PNP.
- H+ [cytosol] + nicotinate [cytosol] + PRPP [cytosol] + 0.0011111 prot_Q6XQN6 [extracellular] → nicotinate ribonucleotide [cytosol] + PPi [cytosol]. (No1), encoded by NAPRT.
- ATP + nicotinate ribonucleotide → pmet_HMR_4257 in the cytosol. (arm), encoded by NMNAT3 or NMNAT1.
- pmet_HMR_4257 [cytosol] + 5.1536e-06 prot_Q96T66 [extracellular] → deamido-NAD [cytosol] + PPi [cytosol]. (No1), encoded by NMNAT3.
- deamido-NAD + H2O → pmet_HMR_4255 in the cytosol. (arm), encoded by NUDT12 or ENPP3 or ENPP1.
- pmet_HMR_4255 [cytosol] + 0.23742 prot_Q9BQG2 [extracellular] → AMP [cytosol] + nicotinate ribonucleotide [cytosol]. (No1), encoded by NUDT12.
- nicotinate ribonucleotide [cytosol] + PPi [cytosol] + 0.0007716 prot_Q6XQN6 [extracellular] → H+ [cytosol] + nicotinate [cytosol] + PRPP [cytosol]. (reversible) (No1), encoded by NAPRT.
- 4.2735e-07 prot_O14638 [extracellular] + pmet_HMR_4255 [cytosol] → AMP [cytosol] + nicotinate ribonucleotide [cytosol]. (No2), encoded by ENPP3.
- 4.2735e-07 prot_P22413 [extracellular] + pmet_HMR_4255 [cytosol] → AMP [cytosol] + nicotinate ribonucleotide [cytosol]. (No3), encoded by ENPP1.
- ATP [cytosol] + deamido-NAD [cytosol] + glutamine [cytosol] + H2O [cytosol] + 9.5785e-05 prot_Q6IA69 [extracellular] → AMP [cytosol] + glutamate [cytosol] + NAD+ [cytosol] + PPi [cytosol]. (No1), encoded by NADSYN1.
- ATP [cytosol] + deamido-NAD [cytosol] + NH3 [cytosol] + 9.5785e-05 prot_Q6IA69 [extracellular] → AMP [cytosol] + NAD+ [cytosol] + PPi [cytosol]. (No1), encoded by NADSYN1.
- deamido-NAD + PPi → pmet_HMR_4257_REV in the cytosol. (reversible) (arm), encoded by NMNAT3 or NMNAT1.
- 5.1536e-06 prot_Q96T66 [extracellular] + pmet_HMR_4257_REV [cytosol] → ATP [cytosol] + nicotinate ribonucleotide [cytosol]. (reversible) (No1), encoded by NMNAT3.
- 5.1536e-06 prot_Q9HAN9 [extracellular] + pmet_HMR_4257_REV [cytosol] → ATP [cytosol] + nicotinate ribonucleotide [cytosol]. (reversible) (No2), encoded by NMNAT1.
- pmet_HMR_4257 [cytosol] + 5.1536e-06 prot_Q9HAN9 [extracellular] → deamido-NAD [cytosol] + PPi [cytosol]. (No2), encoded by NMNAT1.
- 9.6117e-07 prot_Q9H0P0 [extracellular] + pmet_HMR_4252 [cytosol] → nicotinate D-ribonucleoside [cytosol] + Pi [cytosol]. (No2), encoded by NT5C3A.
- 2.8607e-07 prot_Q8TCD5 [extracellular] + pmet_HMR_4252 [cytosol] → nicotinate D-ribonucleoside [cytosol] + Pi [cytosol]. (No3), encoded by NT5C.
- 9.6117e-07 prot_P21589 [extracellular] + pmet_HMR_4252 [cytosol] → nicotinate D-ribonucleoside [cytosol] + Pi [cytosol]. (No4), encoded by NT5E.
- 9.6117e-07 prot_Q969T7 [extracellular] + pmet_HMR_4252 [cytosol] → nicotinate D-ribonucleoside [cytosol] + Pi [cytosol]. (No5), encoded by NT5C3B.
- 2.8607e-07 prot_Q9NYW8 [extracellular] + pmet_HMR_4252 [cytosol] → nicotinate D-ribonucleoside [cytosol] + Pi [cytosol]. (No6), encoded by RBAK.
- ATP + NAD+ → pmet_HMR_4269 in the cytosol. (arm), encoded by NADK or NADK2.
- pmet_HMR_4269 [cytosol] + 0.00010365 prot_O95544 [extracellular] → ADP [cytosol] + NADP+ [cytosol]. (No1), encoded by NADK.
- pmet_HMR_4269 [cytosol] + 0.00010365 prot_Q4G0N4 [extracellular] → ADP [cytosol] + NADP+ [cytosol]. (No2), encoded by NADK2.
- H2O + NADP+ → pmet_HMR_4270 in the cytosol. (arm), encoded by ACP5 or ACP1 or PXYLP1 or ACP6.
- pmet_HMR_4270 [cytosol] + 1.1574e-06 prot_P13686 [extracellular] → NAD+ [cytosol] + Pi [cytosol]. (No1), encoded by ACP5.
- 1.0767e-06 prot_P24666 [extracellular] + pmet_HMR_4270 [cytosol] → NAD+ [cytosol] + Pi [cytosol]. (No2), encoded by ACP1.
- pmet_HMR_4270 [cytosol] + 6.0386e-06 prot_Q8TE99 [extracellular] → NAD+ [cytosol] + Pi [cytosol]. (No3), encoded by PXYLP1.
- pmet_HMR_4270 [cytosol] + 1.1574e-06 prot_Q9NPH0 [extracellular] → NAD+ [cytosol] + Pi [cytosol]. (No4), encoded by ACP6.
- L-arginine + NAD+ → pmet_HMR_7623 in the cytosol. (arm), encoded by SIRT6 or ART4.
- 1.6614e-07 prot_Q8N6T7 [extracellular] + pmet_HMR_7623 [cytosol] → omega-N-(ADP-D-ribosyl)-L-arginine [cytosol] + H+ [cytosol] + nicotinamide [cytosol]. (No1), encoded by SIRT6.
- pmet_HMR_7623 [cytosol] + 2.6205e-05 prot_Q93070 [extracellular] → omega-N-(ADP-D-ribosyl)-L-arginine [cytosol] + H+ [cytosol] + nicotinamide [cytosol]. (No2), encoded by ART4.
- L-arginine + NAD+ → pmet_HMR_7625 in the cytosol. (arm), encoded by SIRT6 or ART4.
- 1.6614e-07 prot_Q8N6T7 [extracellular] + pmet_HMR_7625 [cytosol] → N(omega)-(ADP-D-ribosyl)-L-arginine [cytosol] + nicotinamide [cytosol]. (No1), encoded by SIRT6.
- 2.6205e-05 prot_Q93070 [extracellular] + pmet_HMR_7625 [cytosol] → N(omega)-(ADP-D-ribosyl)-L-arginine [cytosol] + nicotinamide [cytosol]. (No2), encoded by ART4.
- ATP [nucleus] + H+ [nucleus] + nicotinamide D-ribonucleotide [nucleus] + 5.1536e-06 prot_Q9HAN9 [extracellular] → NAD+ [nucleus] + PPi [nucleus]. (No1), encoded by NMNAT1.
- ATP [nucleus] + nicotinate ribonucleotide [nucleus] + 5.1536e-06 prot_Q9HAN9 [extracellular] → deamido-NAD [nucleus] + PPi [nucleus]. (No1), encoded by NMNAT1.
- ATP [nucleus] + deamido-NAD [nucleus] + NH3 [nucleus] + 9.5785e-05 prot_Q6IA69 [extracellular] → AMP [nucleus] + NAD+ [nucleus] + PPi [nucleus]. (No1), encoded by NADSYN1.
- deamido-NAD [nucleus] + PPi [nucleus] + 5.1536e-06 prot_Q9HAN9 [extracellular] → ATP [nucleus] + nicotinate ribonucleotide [nucleus]. (reversible) (No1), encoded by NMNAT1.

Genes: IDH1, IDH2, HAAO, QPRT, NT5C2, NT5C3A, NT5C, NT5E, NT5C3B, RBAK, NAPRT, NUDT12, ENPP3, ENPP1, NMNAT3, NMNAT1, NADSYN1, NAMPT, NMRK1, NADK, NADK2, ACP5, ACP1, PXYLP1, ACP6, PNP, SIRT6, ART4